phytyl diphosphate biosynthesis in Volvox carteri
Subsystem of Volvox_carteri_SEED_model (dengxiao01/model_contorl), a genome-scale metabolic model of Volvox carteri. It holds 3 reactions and 1 gene.
The model file names no subsystems; reactions are grouped by the subsystem or pathway that their identifiers have in BiGG, VMH, KEGG or MetaCyc, so a group may be only a fragment of its pathway.

1. dihydrogeranylgeranyl-diphosphate:NADP+ oxidoreductase, EC 1.3.1.-
   NADPH + H+ + Geranylgeranyl diphosphate => NADP + Dihydrogeranylgeranyl diphosphate  (stroma_0)
   Genes: Vocar20009211m

2. tetrahydrogeranylgeranyl-diphosphate:NADP+ oxidoreductase, EC 1.3.1.-
   NADPH + H+ + Dihydrogeranylgeranyl diphosphate => NADP + Tetrahydrogeranylgeranyl diphosphate  (stroma_0)
   Genes: Vocar20009211m

3. phytyl-diphosphate:NADP+ oxidoreductase, EC 1.3.1.-
   NADPH + H+ + Tetrahydrogeranylgeranyl diphosphate => NADP + Phytyl diphosphate  (stroma_0)
   Genes: Vocar20009211m